# Cardiolipin Biosynthesis CL(18:2(9Z,12Z)/16:1(9Z)/22:6(4Z,7Z,10Z,13Z,16Z,19Z)/22:6(4Z,7Z,10Z,13Z,16Z,19Z)) (SMP0029311, PW030188)

Organism: Homo sapiens
Category: Metabolic

## Reactions and transport
1. NADH + Dihydroxyacetone phosphate + Hydrogen Ion => NAD + Glycerol 3-phosphate; enzyme: Glycerol-3-phosphate dehydrogenase [NAD(+)], cytoplasmic (GPD1)
2. Linoleoyl-CoA + Glycerol 3-phosphate => Coenzyme A + LPA(18:2(9Z,12Z)/0:0); enzyme: Glycerol-3-phosphate acyltransferase 1, mitochondrial (GPAM)
3. LPA(18:2(9Z,12Z)/0:0) + Palmitoleyl-CoA => Coenzyme A + PA(18:2(9Z,12Z)/16:1(9Z)); enzyme: 1-acyl-sn-glycerol-3-phosphate acyltransferase epsilon (AGPAT5)
4. Cytidine triphosphate + PA(18:2(9Z,12Z)/16:1(9Z)) => CDP-DG(18:2(9Z,12Z)/16:1(9Z)) + Pyrophosphate; enzyme: Phosphatidate cytidylyltransferase 2 (CDS2); EC 2.7.7.41
5. CDP-DG(18:2(9Z,12Z)/16:1(9Z)) + Glycerol 3-phosphate => Cytidine monophosphate + PGP(18:2(9Z,12Z)/16:1(9Z)); enzyme: CDP-diacylglycerol--glycerol-3-phosphate 3-phosphatidyltransferase, mitochondrial (PGS1); EC 2.7.8.5
6. Water + PGP(18:2(9Z,12Z)/16:1(9Z)) => PG(18:2(9Z,12Z)/16:1(9Z)) + Phosphate; enzyme: Phosphatidylglycerophosphatase and protein-tyrosine phosphatase 1 (PTPMT1)
7. PG(18:2(9Z,12Z)/16:1(9Z)) + CDP-DG(22:6(4Z,7Z,10Z,13Z,16Z,19Z)/22:6(4Z,7Z,10Z,13Z,16Z,19Z)) => Cytidine monophosphate + CL(18:2(9Z,12Z)/16:1(9Z)/22:6(4Z,7Z,10Z,13Z,16Z,19Z)/22:6(4Z,7Z,10Z,13Z,16Z,19Z)); enzyme: Cardiolipin synthase (CRLS1)

## Linked pathways
Glycolysis via Dihydroxyacetone phosphate

## Proteins
Phosphatidate cytidylyltransferase 2 (CDS2, O95674); Cardiolipin synthase (CRLS1, Q9UJA2); CDP-diacylglycerol--glycerol-3-phosphate 3-phosphatidyltransferase, mitochondrial (PGS1, Q32NB8); Glycerol-3-phosphate acyltransferase 1, mitochondrial (GPAM, Q9HCL2); Glycerol-3-phosphate dehydrogenase [NAD(+)], cytoplasmic (GPD1, P21695); Phosphatidylglycerophosphatase and protein-tyrosine phosphatase 1 (PTPMT1, Q8WUK0); 1-acyl-sn-glycerol-3-phosphate acyltransferase epsilon (AGPAT5, Q9NUQ2)

## Metabolites
CDP-DG(18:2(9Z,12Z)/16:1(9Z)); CDP-DG(22:6(4Z,7Z,10Z,13Z,16Z,19Z)/22:6(4Z,7Z,10Z,13Z,16Z,19Z)); CL(18:2(9Z,12Z)/16:1(9Z)/22:6(4Z,7Z,10Z,13Z,16Z,19Z)/22:6(4Z,7Z,10Z,13Z,16Z,19Z)); Coenzyme A; Cytidine monophosphate; Cytidine triphosphate; Dihydroxyacetone phosphate; Glycerol 3-phosphate; Hydrogen Ion; LPA(18:2(9Z,12Z)/0:0); Linoleoyl-CoA; NAD; NADH; PA(18:2(9Z,12Z)/16:1(9Z)); PG(18:2(9Z,12Z)/16:1(9Z)); PGP(18:2(9Z,12Z)/16:1(9Z)); Palmitoleyl-CoA; Phosphate; Pyrophosphate; Water

## Description
Cardiolipin (CL) is an important component of the inner mitochondrial membrane where it constitutes about 20% of the total lipid composition. It is essential for the optimal function of numerous enzymes that are involved in mitochondrial energy metabolism. (Wikipedia) Cardiolipin biosynthesis occurs mainly in the mitochondria, but there also exists an alternative synthesis route for CDP-diacylglycerol that takes place in the endoplasmic reticulum. This second route may supplement this pathway. All membrane-localized enzymes are coloured dark green in the image. First, dihydroxyacetone phosphate (or glycerone phosphate) from glycolysis is used by the cytosolic enzyme glycerol-3-phosphate dehydrogenase [NAD(+)] to synthesize sn-glycerol 3-phosphate. Second, the mitochondrial outer membrane enzyme glycerol-3-phosphate acyltransferase esterifies an acyl-group to the sn-1 position of sn-glycerol 3-phosphate to form 1-acyl-sn-glycerol 3-phosphate (lysophosphatidic acid or LPA). Third, the enzyme 1-acyl-sn-glycerol-3-phosphate acyltransferase converts LPA into phosphatidic acid (PA or 1,2-diacyl-sn-glycerol 3-phosphate) by esterifying an acyl-group to the sn-2 position of the glycerol backbone. PA is then transferred to the inner mitochondrial membrane to continue cardiolipin synthesis. Fourth, magnesium-dependent phosphatidate cytidylyltransferase catalyzes the conversion of PA into CDP-diacylglycerol. Fifth, CDP-diacylglycerol--glycerol-3-phosphate 3-phosphatidyltransferase synthesizes phosphatidylglycerophosphate (PGP). Sixth, phosphatidylglycerophosphatase and protein-tyrosine phosphatase dephosphorylates PGP to form phosphatidylglycerol (PG). Last, cardiolipin synthase catalyzes the synthesis of cardiolipin by transferring a phosphatidyl group from a second CDP-diacylglycerol to PG. It requires a divalent metal cation cofactor.

## References
PMID 16678169, PMID 21173190, PMID 22409430, PMID 18238778, PMID 16460752, PMID 24549054, PMID 7772607, PMID 14702039, PMID 17974005